Sulfur metabolism in an organism or community that the file does not name
Subsystem of newmethylococcus (xinlia/BuildGEM), a genome-scale metabolic model of an organism or community that the file does not name. It holds 6 reactions and 10 genes.

reaction | equation | compartment | EC | gene rule | PMID
R10151 | 5 H2O + 8 Cytochrome c3+ + Thiosulfate → 10 Hydron + 8 Reduced cytochrome c + 2 Sulfuric acid | cytoplasm | - | MCA0297 or MCA1504 or MCA1987 or MCA1989 or MCA2405 | -
Sulfite:ferricytochrome-c oxidoreductase | H2O + 2 Cytochrome c3+ + Sulfurous acid ⇌ 2 Hydron + 2 Reduced cytochrome c + Sulfuric acid | cytoplasm | 1.8.2.1 | - | -
hydrogen-sulfide:NADP+ oxidoreductase | 3 H2O + 3 NADP+ + Hydrogen sulfide ⇌ 3 Hydron + 3 Reduced nicotinamide adenine dinucleotide phosphate + Sulfurous acid | cytoplasm | 1.8.1.2 | MCA0431 and MCA2059 | -
adenosine 3',5'-bisphosphate,sulfite:oxidized-thioredoxin oxidoreductase (3'-phosphoadenosine-5'-phosphosulfate -forming) | Reduced thioredoxin + 3'-Phosphoadenylyl sulfate → Sulfurous acid + Thioredoxin sulfide + Adenosine 3',5'-bisphosphate | cytoplasm | 1.8.4.8 | MCA2468 | -
thiosulfate:cyanide sulfurtranserase | Thiosulfate + Cyanide → Sulfurous acid + Thiocyanic acid | cytoplasm | 2.8.1.1 | MCA1555 | -
3'-phospho-5'-adenylyl sulfate 3'-phosphohydrolase | H2O + 3'-Phosphoadenylyl sulfate → Phosphoric acid + 5'-Adenylyl sulfate | cytoplasm | 3.1.3.7 | MCA2983 | -

Genes: MCA0297, MCA1504, MCA1987, MCA1989, MCA2405, MCA2468, MCA1555, MCA0431, MCA2059, MCA2983